Phosphatidylcholine Biosynthesis PC(20:3(5Z,8Z,11Z)/20:4(8Z,11Z,14Z,17Z)) (SMP0014668, PW015539)

Organism: Homo sapiens
Category: Metabolite Pathway / Metabolic

Description
Phosphatidylcholines (PC) are a class of phospholipids that incorporate a phosphocholine headgroup into a diacylglycerol backbone. They are the most abundant phospholipid in eukaryotic cell membranes and has both structural and signalling roles. In eukaryotes, there exist two phosphatidylcholine biosynthesis pathways: the Kennedy pathway and the methylation pathway. The Kennedy pathway begins with the direct phosphorylation of free choline into phosphocholine followed by conversion into CDP-choline and subsequently phosphatidylcholine. It is the major synthesis route in animals. The methylation pathway involves the 3 successive methylations of phosphatidylethanolamine to form phosphatidylcholine. The first reaction of the Kennedy pathway involves the cytosol-localized enzyme choline/ethanolamine kinase catalyzing the conversion of choline into phosphocholine. Second, choline-phosphate cytidylyltransferase, localized to the endoplasmic reticulum membrane, catalyzes the conversion of phosphocholine to CDP-choline. Last, choline/ethanolaminephosphotransferase catalyzes phosphatidylcholine biosynthesis from CDP-choline. It requires either magnesium or manganese ions as cofactors. A parallel Kennedy pathway forms phosphatidylethanolamine from ethanolamine - the only difference being a different enzyme, ethanolamine-phosphate cytidylyltransferase, catalyzing the second step. Phosphatidylethanolamine is also synthesized from phosphatidylserine in the mitochondrial membrane by phosphatidylserine decarboxylase. Phosphatidylethanolamine funnels into the methylation pathway in which phosphatidylethanolamine N-methyltransferase (PEMT) then catalyzes three sequential N-methylation steps to convert phosphatidylethanolamine to phosphatidylcholine. PEMT uses S-adenosyl-L-methionine as a methyl donor.

Proteins
Phosphatidylethanolamine N-methyltransferase (PEMT, Q9UBM1); Phosphatidylserine decarboxylase proenzyme (PISD, Q9UG56); Ethanolamine-phosphate cytidylyltransferase (PCYT2, Q99447); Choline/ethanolaminephosphotransferase 1 (CEPT1, Q9Y6K0); Choline kinase alpha (CHKA, P35790); Choline-phosphate cytidylyltransferase A (PCYT1A, P49585)

Metabolites
Adenosine diphosphate; Adenosine triphosphate; CDP-Choline; CDP-Ethanolamine; Carbon dioxide; Choline; Cytidine monophosphate; Cytidine triphosphate; DG(20:3(5Z,8Z,11Z)/20:4(8Z,11Z,14Z,17Z)/0:0); Ethanolamine; Hydrogen Ion; O-Phosphoethanolamine; PC(20:3(5Z,8Z,11Z)/20:4(8Z,11Z,14Z,17Z)); PE(20:3(5Z,8Z,11Z)/20:4(8Z,11Z,14Z,17Z)); PE-NMe(20:3(5Z,8Z,11Z)/20:4(8Z,11Z,14Z,17Z)); PE-NMe2(20:3(5Z,8Z,11Z)/20:4(8Z,11Z,14Z,17Z)); PS(20:3(5Z,8Z,11Z)/20:4(8Z,11Z,14Z,17Z)); Phosphorylcholine; Pyrophosphate; S-Adenosylhomocysteine; S-Adenosylmethionine

Reactions and transport
1. PS(20:3(5Z,8Z,11Z)/20:4(8Z,11Z,14Z,17Z)) => PE(20:3(5Z,8Z,11Z)/20:4(8Z,11Z,14Z,17Z)) + Carbon dioxide; catalyst: Phosphatidylserine decarboxylase proenzyme (PISD)
2. PE(20:3(5Z,8Z,11Z)/20:4(8Z,11Z,14Z,17Z)) + S-Adenosylmethionine => PE-NMe(20:3(5Z,8Z,11Z)/20:4(8Z,11Z,14Z,17Z)) + S-Adenosylhomocysteine; catalyst: Phosphatidylethanolamine N-methyltransferase (PEMT)
3. PE-NMe(20:3(5Z,8Z,11Z)/20:4(8Z,11Z,14Z,17Z)) + S-Adenosylmethionine => S-Adenosylhomocysteine + PE-NMe2(20:3(5Z,8Z,11Z)/20:4(8Z,11Z,14Z,17Z)); catalyst: Phosphatidylethanolamine N-methyltransferase (PEMT); EC 2.1.1.71
4. PE-NMe2(20:3(5Z,8Z,11Z)/20:4(8Z,11Z,14Z,17Z)) + S-Adenosylmethionine => S-Adenosylhomocysteine + PC(20:3(5Z,8Z,11Z)/20:4(8Z,11Z,14Z,17Z)); catalyst: Phosphatidylethanolamine N-methyltransferase (PEMT); EC 2.1.1.71
5. Ethanolamine + Adenosine triphosphate => Adenosine diphosphate + Hydrogen Ion + O-Phosphoethanolamine; catalyst: Choline kinase alpha (CHKA); EC 2.7.1.82
6. Cytidine triphosphate + O-Phosphoethanolamine => CDP-Ethanolamine + Pyrophosphate; catalyst: Ethanolamine-phosphate cytidylyltransferase (PCYT2); EC 2.7.7.14
7. CDP-Ethanolamine + DG(20:3(5Z,8Z,11Z)/20:4(8Z,11Z,14Z,17Z)/0:0) => Cytidine monophosphate + PE(20:3(5Z,8Z,11Z)/20:4(8Z,11Z,14Z,17Z)); catalyst: Choline/ethanolaminephosphotransferase 1 (CEPT1)
8. Choline + Adenosine triphosphate => Adenosine diphosphate + Phosphorylcholine; catalyst: Choline kinase alpha (CHKA)
9. Cytidine triphosphate + Phosphorylcholine => CDP-Choline + Pyrophosphate; catalyst: Choline-phosphate cytidylyltransferase A (PCYT1A); EC 2.7.7.15
10. CDP-Choline + DG(20:3(5Z,8Z,11Z)/20:4(8Z,11Z,14Z,17Z)/0:0) => Cytidine monophosphate + Hydrogen Ion + PC(20:3(5Z,8Z,11Z)/20:4(8Z,11Z,14Z,17Z)); catalyst: Choline/ethanolaminephosphotransferase 1 (CEPT1)

References
PMID 19915674, PMID 22791820, PMID 10893425, PMID 24387990, PMID 24387991, PMID 7918629, PMID 9083101, PMID 14702039